One subsystem of iCN718 strain model 470.2917, a genome-scale metabolic model of Acinetobacter baumannii strain 470.2917: 3 reactions and 6 genes.

reaction | equation | compartment | EC | gene rule | PMID
L-glutamate transport via ABC system | ATP C10H12N5O13P3 [cytosol] + L-Glutamate [extracellular space] + H2O [cytosol] => ADP C10H12N5O10P2 [cytosol] + L-Glutamate [cytosol] + H+ [cytosol] + Phosphate [cytosol] | several | 3.6.3.21 | artP and ABAYE2160 and ABAYE2161 and ABAYE2159 | -
Intracellular transport | L-Glutamate [cytosol] => L-Glutamate [endoplasmic reticulum] | several | - | - | -
Na+/glutamate symport | L-Glutamate [extracellular space] + Sodium [extracellular space] => L-Glutamate [cytosol] + Sodium [cytosol] | several | - | ABAYE1309 or ABAYE2187 | -

Genes: artP, ABAYE2160, ABAYE2161, ABAYE2159, ABAYE1309, ABAYE2187

Subsystem: GLU transport